Geraniol degradation in Lactiplantibacillus plantarum
Subsystem of Lactobacillus plantarum strain RI-029 (Tjmoutinho/Lactobacillus), a genome-scale metabolic model of Lactiplantibacillus plantarum. It holds 3 reactions and 1 gene.
The model file names no subsystems; reactions are grouped by the subsystem or pathway that their identifiers have in BiGG, VMH, KEGG or MetaCyc, so a group may be only a fragment of its pathway.

reaction | equation | compartment | EC | gene rule | PMID
rxn07875 | H2O + NAD + Geranial ⇌ NADH + 2 H+ + Geranic acid | cytosol | 1.2.1.-, 1.2.1.86 | 1590_._624_._peg_._2051 | -
rxn07876 | H2O + NAD + (R)-(+)-Citronellal ⇌ NADH + 2 H+ + Citronellate | cytosol | 1.2.1.- | 1590_._624_._peg_._2051 | -
rxn07885 | H2O + NAD + (S)-(-)-Citronellal ⇌ NADH + 2 H+ + Citronellate | cytosol | 1.2.1.- | 1590_._624_._peg_._2051 | -